Haemophilus_influenzae_Rd_KW20_SEED_model (yw595/SEED): Histidine Biosynthesis
Organism: Haemophilus influenzae Rd KW20
9 reactions and 7 genes.

1. 5-Amino-2-oxopentanoate:2-oxoglutarate aminotransferase (rxn02320), EC 2.6.1.9
   2-Oxoglutarate + L-histidinol-phosphate ⇌ L-Glutamate + imidazole acetol-phosphate  (cytosol)
   Genes: peg.444

2. L-Histidinol-phosphate phosphohydrolase (rxn02160), EC 3.1.3.15
   H2O + L-histidinol-phosphate → Phosphate + H+ + L-Histidinol  (cytosol)
   Genes: peg.445

3. L-Histidinol:NAD+ oxidoreductase (rxn02159), EC 1.1.1.23
   NAD + L-Histidinol ⇌ NADH + H+ + L-Histidinal  (cytosol)
   Genes: peg.443

4. L-Histidinal:NAD+ oxidoreductase (rxn00863), EC 1.1.1.23
   H2O + NAD + L-Histidinal ⇌ NADH + 2 H+ + L-Histidine  (cytosol)
   Genes: peg.443

5. 1-(5-Phospho-D-ribosyl)-ATP:pyrophosphate phosphoribosyl-transferase (rxn00789), EC 2.4.2.17
   ATP + PRPP → PPi + Phosphoribosyl-ATP  (cytosol)
   Genes: peg.442

6. Phosphoribosyl-ATP pyrophosphohydrolase (rxn02834), EC 3.6.1.31
   H2O + Phosphoribosyl-ATP → PPi + Phosphoribosyl-AMP  (cytosol)
   Genes: peg.449

7. 1-(5-phospho-D-ribosyl)-AMP 1,6-hydrolase (rxn02835), EC 3.5.4.19
   H2O + Phosphoribosyl-AMP ⇌ phosphoribosylformiminoaicar-phosphate  (cytosol)
   Genes: peg.449

8. Imidazole-glycerol-3-phosphate synthase (rxn03135), EC 2.4.2.-, 4.1.3.-, 4.3.2.10
   L-Glutamine + phosphoribulosylformimino-AICAR-phosphate → L-Glutamate + H+ + D-erythro-imidazol-glycerol-phosphate + AICAR  (cytosol)
   Genes: peg.446 and peg.448

9. D-erythro-1-(Imidazol-4-yl)glycerol 3-phosphate hydro-lyase (rxn02473), EC 4.2.1.19
   D-erythro-imidazol-glycerol-phosphate → H2O + imidazole acetol-phosphate  (cytosol)
   Genes: peg.445

Genes: peg.444, peg.445, peg.443, peg.442, peg.449, peg.446, peg.448